One subsystem of AGORA2 Helicobacter pylori HLJHP256, a genome-scale metabolic model of Helicobacter pylori HLJHP256, version 2.01: 9 reactions and 15 genes.
Reactions are grouped by the subsystem they have in other AGORA2 strains.

- Acetyl-CoA + Carboxybiotin-carboxyl-carrier protein → Holocarboxylase (biotin covalent bound to Lys residue of apoC) + Malonyl-CoA in the cytoplasm. Acetyl-CoA:carbon-dioxide ligase (ADP-forming) (EC 6.4.1.2), encoded by B441_RS0106675 and B441_RS0100815.
- Acetate + ATP ⇌ Acetyl phosphate + ADP in the cytoplasm. acetate kinase (EC 2.7.2.1), encoded by B441_RS0106940.
- Acyl coenzyme A + Water ⇌ R total + Coenzyme A + 2 proton in the cytoplasm. Acyl-CoA hydrolase, encoded by B441_RS0107010.
- (R)-Acetoin ⇌ (S)-Acetoin in the cytoplasm. (R)-Acetoin racemase, encoded by WP_017281657.1 or B441_RS0103940.
- Nicotinamide adenine dinucleotide + (S)-2-Hydroxyglutarate ⇌ 2-Oxoglutarate + proton + Nicotinamide adenine dinucleotide - reduced in the cytoplasm. (S)-alpha-hydroxyglutarate dehydrogenase, encoded by WP_000285121.1 or B441_RS0103065.
- D-Glyceraldehyde + proton + Nicotinamide adenine dinucleotide - reduced ⇌ Glycerol + Nicotinamide adenine dinucleotide in the cytoplasm. alcohol dehydrogenase (glycerol) (EC 1.1.1.1), encoded by B441_RS0106125.
- Water + (R)-S-lactoylglutathionate(1-) → Reduced glutathione + proton + D-lactate in the cytoplasm. Hydroxyacylglutathione Hydrolase (EC 3.1.2.6), encoded by B441_RS0107390.
- Acetyl-CoA + Carbon dioxide + Reduced ferredoxin ⇌ Coenzyme A + Oxidized ferredoxin + proton + Pyruvate in the cytoplasm. Pyruvate-flavodoxin oxidoreductase (EC 1.2.7.-) (EC 1.2.7.1), encoded by B441_RS0106095 or B441_RS0106080 or B441_RS0106085 or B441_RS0106090.
- 2-Oxobutanoate + proton + Pyruvate → (S)-2-Aceto-2-hydroxybutanoate + Carbon dioxide in the cytoplasm. 2-aceto-2-hydroxybutanoate synthase (EC 2.2.1.6), encoded by WP_017282222.1.

Subsystem: Pyruvate metabolism